D-Arginine and D-ornithine metabolism in [Eubacterium] sp. 36 13 & CAG:86 & RUG185 (metagenomic species pangenome msp_0227)
Subsystem of Gut microbiome atlas model msp_0227, a genome-scale metabolic model of [Eubacterium] sp. 36 13 & CAG:86 & RUG185 (metagenomic species pangenome msp_0227). It holds 3 reactions.
The model file names no subsystems; reactions are grouped by the subsystem or pathway that their identifiers have in BiGG, VMH, KEGG or MetaCyc, so a group may be only a fragment of its pathway.

- H2O + NADP + 2,4-Diaminopentanoate <-> NADPH + NH3 + H+ + 2-Amino-4-oxopentanoate in the cytosol. D-threo-2,4-diaminopentanoate:NADP+ oxidoreductase(phosphorylating) (EC 1.2.1.12, 1.4.1.12), no gene assigned.
- D-Ornithine + 2-Oxo acid <-> H+ + 2-Oxo-5-aminovalerate + D-Amino acid in the cytosol. D-Ornithine:2-oxoglutarate aminotransferase (EC 2.6.1.21), no gene assigned.
- D-Arginine + 2-Oxo acid <-> H+ + 2-Oxo-5-guanidinopentanoate + D-Amino acid in the cytosol. D-Arginine:2-oxoglutarate aminotransferase (EC 2.6.1.21), no gene assigned.